One subsystem of wProt1 (hongzhonglu/digital_cell_course), a genome-scale metabolic model of Saccharomyces cerevisiae S288C: 3162 reactions and 378 genes (part 1 of 18).
The model file names no subsystems; reactions are grouped by the subsystem or pathway that their identifiers have in BiGG, VMH, KEGG or MetaCyc, so a group may be only a fragment of its pathway.

1. 1,6-beta-glucan synthase
   UDP-D-glucose [cytoplasm] → (1->6)-beta-D-glucan [cell envelope] + H+ [cytoplasm] + UDP [cytoplasm]
   Genes: SKN1 [YGR143W] or KRE6 [YPR159W]

2. carbohydrate pseudoreaction
   0.854619 (1->3)-beta-D-glucan [cell envelope] + 0.285542 (1->6)-beta-D-glucan [cell envelope] + 0.412646 glycogen [cytoplasm] + 0.811716 mannan [cytoplasm] + 0.157877 trehalose [cytoplasm] → carbohydrate [cytoplasm]

3. taurcholate via ABC system
   ATP [cytoplasm] + H2O [cytoplasm] + taurocholic acid [cytoplasm] → ADP [cytoplasm] + H+ [cytoplasm] + phosphate [cytoplasm] + taurocholic acid [vacuole]
   Genes: YBT1 [YLL048C]

4. 2-methylbutyl transport
   2-methylbutyl acetate [cytoplasm] → 2-methylbutyl acetate [extracellular]

5. 4-aminobutyrate transport
   gamma-aminobutyrate [extracellular] + H+ [extracellular] → gamma-aminobutyrate [cytoplasm] + H+ [cytoplasm]
   Genes: UGA4 [YDL210W] or PUT4 [YOR348C]

6. 4-aminobutyrate transport
   gamma-aminobutyrate [cytoplasm] → gamma-aminobutyrate [mitochondrion]

7. 4-aminobutyrate transport (reversible)
   gamma-aminobutyrate [mitochondrion] → gamma-aminobutyrate [cytoplasm]

8. 5-aminolevulinate transport
   5-aminolevulinate [extracellular] + H+ [extracellular] → 5-aminolevulinate [cytoplasm] + H+ [cytoplasm]
   Genes: UGA4 [YDL210W]

9. 5-aminolevulinate transport
   5-aminolevulinate [cytoplasm] → 5-aminolevulinate [mitochondrion]

10. 5-aminolevulinate transport (reversible)
   5-aminolevulinate [mitochondrion] → 5-aminolevulinate [cytoplasm]

11. acetic ester transport
   ethyl acetate [cytoplasm] → ethyl acetate [extracellular]

12. adenine transport
   adenine [extracellular] + H+ [extracellular] → adenine [cytoplasm] + H+ [cytoplasm]
   Genes: FCY2 [YER056C] or FCY21 [YER060W] or FCY22 [YER060W-A] or TPN1 [YGL186C]

13. adenine transport
   adenine [cytoplasm] → adenine [mitochondrion]

14. adenine transport (reversible)
   adenine [mitochondrion] → adenine [cytoplasm]

15. adenosine transport
   adenosine [extracellular] + H+ [extracellular] → adenosine [cytoplasm] + H+ [cytoplasm]
   Genes: FUN26 [YAL022C]

16. ADP/ATP transporter
   ADP [cytoplasm] + ATP [mitochondrion] → ADP [mitochondrion] + ATP [cytoplasm]
   Genes: PET9 [YBL030C] or AAC3 [YBR085W] or AAC1 [YMR056C]

17. ADP/ATP transporter
   ADP [peroxisome] + ATP [cytoplasm] + H+ [peroxisome] → ADP [cytoplasm] + ATP [peroxisome] + H+ [cytoplasm]
   Genes: ANT1 [YPR128C]

18. allantoate uniport
   allantoate [extracellular] → allantoate [cytoplasm]
   Genes: DAL5 [YJR152W]

19. allantoin uniport
   allantoin [extracellular] → allantoin [cytoplasm]
   Genes: DAL4 [YIR028W]

20. ammonia transport
   ammonium [extracellular] → ammonium [cytoplasm]
   Genes: ATO3 [YDR384C] or MEP1 [YGR121C] or MEP2 [YNL142W] or MEP3 [YPR138C]

21. AMP/ATP transporter
   AMP [peroxisome] + ATP [cytoplasm] + H+ [peroxisome] → AMP [cytoplasm] + ATP [peroxisome] + H+ [cytoplasm]
   Genes: ANT1 [YPR128C]

22. biotin uptake
   biotin [extracellular] + H+ [extracellular] → biotin [cytoplasm] + H+ [cytoplasm]
   Genes: VHT1 [YGR065C]

23. coenzyme A transport
   coenzyme A [cytoplasm] → coenzyme A [mitochondrion]
   Genes: LEU5 [YHR002W]

24. cytidine transport
   cytidine [extracellular] + H+ [extracellular] → cytidine [cytoplasm] + H+ [cytoplasm]
   Genes: FUN26 [YAL022C]

25. cytosine transport
   cytosine [extracellular] + H+ [extracellular] → cytosine [cytoplasm] + H+ [cytoplasm]
   Genes: FCY2 [YER056C] or FCY21 [YER060W] or FCY22 [YER060W-A] or TPN1 [YGL186C]

26. fadH2 transport
   FADH2 [mitochondrion] → FADH2 [cytoplasm]
   Genes: FLX1 [YIL134W]

27. glutathione transport
   glutathione [extracellular] → glutathione [cytoplasm]
   Genes: OPT1 [YJL212C]

28. reduced glutathione via ABC system
   ATP [cytoplasm] + glutathione [cytoplasm] + H2O [cytoplasm] → ADP [cytoplasm] + glutathione [vacuole] + H+ [cytoplasm] + phosphate [cytoplasm]
   Genes: YCF1 [YDR135C]

29. glutathione transport (reversible)
   glutathione [vacuole] → glutathione [cytoplasm]
   Genes: YCF1 [YDR135C] or BPT1 [YLL015W]

30. glutathione transport
   glutathione [cytoplasm] → glutathione [vacuole]
   Genes: YCF1 [YDR135C] or BPT1 [YLL015W]

31. glycogen vacuolar 'transport' via autophagy
   glycogen [cytoplasm] → glycogen [vacuole]

32. GTP/GDP translocase
   GDP [mitochondrion] + GTP [cytoplasm] + H+ [cytoplasm] → GDP [cytoplasm] + GTP [mitochondrion] + H+ [mitochondrion]
   Genes: GGC1 [YDL198C]

33. inositol transport
   H+ [extracellular] + myo-inositol [extracellular] → H+ [cytoplasm] + myo-inositol [cytoplasm]
   Genes: ITR1 [YDR497C] or ITR2 [YOL103W]

34. myo-inositol transport, cytoplasm-ER membrane
   myo-inositol [cytoplasm] → myo-inositol [endoplasmic reticulum membrane]

35. myo-inositol transport, cytoplasm-ER membrane (reversible)
   myo-inositol [endoplasmic reticulum membrane] → myo-inositol [cytoplasm]

36. isoamyl acetate transport
   isoamyl acetate [cytoplasm] → isoamyl acetate [extracellular]

37. isobutyl acetate transport
   isobutyl acetate [cytoplasm] → isobutyl acetate [extracellular]

38. L-aspartate transport
   H+ [vacuole] + L-aspartate [vacuole] → H+ [cytoplasm] + L-aspartate [cytoplasm]
   Genes: AVT6 [YER119C]

39. aspartate-glutamate transporter
   L-aspartate [cytoplasm] + L-glutamate [peroxisome] → L-aspartate [peroxisome] + L-glutamate [cytoplasm]

40. aspartate-glutamate transporter (reversible)
   L-aspartate [peroxisome] + L-glutamate [cytoplasm] → L-aspartate [cytoplasm] + L-glutamate [peroxisome]

41. L-aspartate transport (reversible)
   H+ [cytoplasm] + L-aspartate [cytoplasm] → H+ [extracellular] + L-aspartate [extracellular]
   Genes: AGP3 [YFL055W] or GAP1 [YKR039W] or DIP5 [YPL265W]

42. L-aspartate transport
   H+ [extracellular] + L-aspartate [extracellular] → H+ [cytoplasm] + L-aspartate [cytoplasm]
   Genes: AGP3 [YFL055W] or GAP1 [YKR039W] or DIP5 [YPL265W]

43. aspartate-glutamate transporter
   L-aspartate [mitochondrion] + L-glutamate [cytoplasm] → L-aspartate [cytoplasm] + L-glutamate [mitochondrion]
   Genes: AGC1 [YPR021C]

44. L-glutamate transport
   L-glutamate [cytoplasm] → L-glutamate [mitochondrion]
   Genes: AGC1 [YPR021C]

45. L-glutamate transport
   L-glutamate [cytoplasm] → L-glutamate [nucleus]

46. L-glutamate transport (reversible)
   L-glutamate [nucleus] → L-glutamate [cytoplasm]

47. L-glutamate transport (reversible)
   H+ [cytoplasm] + L-glutamate [cytoplasm] → H+ [extracellular] + L-glutamate [extracellular]
   Genes: AGP1 [YCL025C] or AGP3 [YFL055W] or GAP1 [YKR039W] or DIP5 [YPL265W]

48. L-glutamate transport
   H+ [extracellular] + L-glutamate [extracellular] → H+ [cytoplasm] + L-glutamate [cytoplasm]
   Genes: AGP1 [YCL025C] or AGP3 [YFL055W] or GAP1 [YKR039W] or DIP5 [YPL265W]

49. L-cystine transport
   H+ [vacuole] + L-cystine [vacuole] → H+ [cytoplasm] + L-cystine [cytoplasm]
   Genes: ERS1 [YCR075C]

50. L-glutamate transport
   H+ [vacuole] + L-glutamate [vacuole] → H+ [cytoplasm] + L-glutamate [cytoplasm]
   Genes: AVT6 [YER119C]

51. L-lactate transport
   (S)-lactate [extracellular] + H+ [extracellular] → (S)-lactate [cytoplasm] + H+ [cytoplasm]
   Genes: JEN1 [YKL217W]

52. L-lactate transport
   (S)-lactate [cytoplasm] → (S)-lactate [mitochondrion]
   Genes: JEN1 [YKL217W]

53. L-lactate transport (reversible)
   (S)-lactate [mitochondrion] → (S)-lactate [cytoplasm]
   Genes: JEN1 [YKL217W]

54. maltose transport
   H+ [extracellular] + maltose [extracellular] → H+ [cytoplasm] + maltose [cytoplasm]
   Genes: MAL31 [YBR298C] or MPH2 [YDL247W] or MAL11 [YGR289C] or MPH3 [YJR160C]

55. N,N'-diformyldityrosine transport
   N,N'-diformyldityrosine [cytoplasm] → N,N'-diformyldityrosine [extracellular]
   Genes: DTR1 [YBR180W]

56. NAD transport
   NAD [cytoplasm] → NAD [mitochondrion]
   Genes: YEA6 [YEL006W] or YIA6 [YIL006W]

57. NAD transport
   dAMP [mitochondrion] + NAD [cytoplasm] → dAMP [cytoplasm] + NAD [mitochondrion]
   Genes: YIA6 [YIL006W]

58. NAD transport
   AMP [mitochondrion] + NAD [cytoplasm] → AMP [cytoplasm] + NAD [mitochondrion]
   Genes: YIA6 [YIL006W]

59. NAD transport
   dGMP [mitochondrion] + NAD [cytoplasm] → dGMP [cytoplasm] + NAD [mitochondrion]
   Genes: YIA6 [YIL006W]

60. ornithine transport
   H+ [cytoplasm] + ornithine [mitochondrion] → H+ [mitochondrion] + ornithine [cytoplasm]
   Genes: ORT1 [YOR130C]

61. orntithine transport (reversible)
   H+ [cytoplasm] + ornithine [cytoplasm] → H+ [extracellular] + ornithine [extracellular]
   Genes: CAN1 [YEL063C] or GAP1 [YKR039W]

62. orntithine transport
   H+ [extracellular] + ornithine [extracellular] → H+ [cytoplasm] + ornithine [cytoplasm]
   Genes: CAN1 [YEL063C] or GAP1 [YKR039W]

63. phenethyl acetate transport
   phenethyl acetate [cytoplasm] → phenethyl acetate [extracellular]

64. phosphate transport
   H+ [extracellular] + phosphate [extracellular] → H+ [cytoplasm] + phosphate [cytoplasm]
   Genes: PHO89 [YBR296C] or PHO87 [YCR037C] or PHO90 [YJL198W] or PHO84 [YML123C] or PHO91 [YNR013C]

65. phosphate transport
   H+ [cytoplasm] + phosphate [cytoplasm] → H+ [mitochondrion] + phosphate [mitochondrion]
   Genes: PIC2 [YER053C] or MIR1 [YJR077C]

66. S-adenosyl-L-methionine transport
   H+ [extracellular] + S-adenosyl-L-methionine [extracellular] → H+ [cytoplasm] + S-adenosyl-L-methionine [cytoplasm]
   Genes: SAM3 [YPL274W]

67. S-adenosyl-L-methionine transport
   S-adenosyl-L-methionine [cytoplasm] → S-adenosyl-L-methionine [mitochondrion]
   Genes: PET8 [YNL003C]

68. S-adenosyl-L-methionine transport (reversible)
   S-adenosyl-L-methionine [mitochondrion] → S-adenosyl-L-methionine [cytoplasm]
   Genes: PET8 [YNL003C]

69. S-adenosyl-L-methionine transport, cytoplasm-ER membrane
   S-adenosyl-L-methionine [cytoplasm] → S-adenosyl-L-methionine [endoplasmic reticulum membrane]

70. S-adenosyl-L-methionine transport, cytoplasm-ER membrane (reversible)
   S-adenosyl-L-methionine [endoplasmic reticulum membrane] → S-adenosyl-L-methionine [cytoplasm]

71. protein N6-(octanoyl)lysine:sulfur sulfurtransferase (No1)
   2 S-adenosyl-L-methionine [mitochondrion] + Protein N6-(octanoyl)lysine [mitochondrion] + 2 Sulfur donor [mitochondrion] + 2.0261e-06 prot_P32875 [cytoplasm] → 2 L-methionine [mitochondrion] + Protein N6-(lipoyl)lysine [mitochondrion] + 2 5'-Deoxyadenosine [mitochondrion]
   Genes: LIP5 [YOR196C]

72. methionine transport
   L-methionine [mitochondrion] → L-methionine [cytoplasm]

73. L-methionine transport, vacuoluar
   L-methionine [cytoplasm] → L-methionine [vacuole]

74. L-methionine transport, vacuoluar (reversible)
   L-methionine [vacuole] → L-methionine [cytoplasm]

75. L-methionine transport (reversible)
   H+ [cytoplasm] + L-methionine [cytoplasm] → H+ [extracellular] + L-methionine [extracellular]
   Genes: BAP2 [YBR068C] or AGP1 [YCL025C] or BAP3 [YDR046C] or GNP1 [YDR508C] or MUP1 [YGR055W] or MUP3 [YHL036W] or GAP1 [YKR039W]

76. L-methionine transport
   H+ [extracellular] + L-methionine [extracellular] → H+ [cytoplasm] + L-methionine [cytoplasm]
   Genes: BAP2 [YBR068C] or AGP1 [YCL025C] or BAP3 [YDR046C] or GNP1 [YDR508C] or MUP1 [YGR055W] or MUP3 [YHL036W] or GAP1 [YKR039W]

77. protein N6-(octanoyl)lysine:sulfur sulfurtransferase (reversible) (No1)
   2 L-methionine [mitochondrion] + Protein N6-(lipoyl)lysine [mitochondrion] + 2 5'-Deoxyadenosine [mitochondrion] + 2.0261e-06 prot_P32875 [cytoplasm] → 2 S-adenosyl-L-methionine [mitochondrion] + Protein N6-(octanoyl)lysine [mitochondrion] + 2 Sulfur donor [mitochondrion]
   Genes: LIP5 [YOR196C]

78. octanoyl-[acp]:sulfur sulfurtransferase (No1)
   octanoyl-ACP [mitochondrion] + 2 S-adenosyl-L-methionine [mitochondrion] + 2 Sulfur donor [mitochondrion] + 2.0261e-06 prot_P32875 [cytoplasm] → 2 L-methionine [mitochondrion] + Lipoyl-[acp] [mitochondrion] + 2 5'-Deoxyadenosine [mitochondrion]
   Genes: LIP5 [YOR196C]

79. octanoyl-[acp]:sulfur sulfurtransferase (reversible) (No1)
   2 L-methionine [mitochondrion] + Lipoyl-[acp] [mitochondrion] + 2 5'-Deoxyadenosine [mitochondrion] + 2.0261e-06 prot_P32875 [cytoplasm] → octanoyl-ACP [mitochondrion] + 2 S-adenosyl-L-methionine [mitochondrion] + 2 Sulfur donor [mitochondrion]
   Genes: LIP5 [YOR196C]

80. octanoyl-[acp]:protein N6-octanoyltransferase (No1)
   octanoyl-ACP [mitochondrion] + Apoprotein [mitochondrion] + 0.00138889 prot_Q06005 [cytoplasm] → ACP1 [mitochondrion] + Protein N6-(octanoyl)lysine [mitochondrion]
   Genes: LIP2 [YLR239C]

81. octanoyl-[acp]:protein N6-octanoyltransferase (reversible) (No1)
   ACP1 [mitochondrion] + Protein N6-(octanoyl)lysine [mitochondrion] + 0.00138889 prot_Q06005 [cytoplasm] → octanoyl-ACP [mitochondrion] + Apoprotein [mitochondrion]
   Genes: LIP2 [YLR239C]

82. lipoyl-[acp]:protein N6-lipoyltransferase (No1)
   Apoprotein [mitochondrion] + Lipoyl-[acp] [mitochondrion] + 0.00138889 prot_Q06005 [cytoplasm] → ACP1 [mitochondrion] + Protein N6-(lipoyl)lysine [mitochondrion]
   Genes: LIP2 [YLR239C]

83. lipoyl-[acp]:protein N6-lipoyltransferase (reversible) (No1)
   ACP1 [mitochondrion] + Protein N6-(lipoyl)lysine [mitochondrion] + 0.00138889 prot_Q06005 [cytoplasm] → Apoprotein [mitochondrion] + Lipoyl-[acp] [mitochondrion]
   Genes: LIP2 [YLR239C]

84. S-methylmethionine permease
   H+ [extracellular] + S-methyl-L-methionine [extracellular] → H+ [cytoplasm] + S-methyl-L-methionine [cytoplasm]
   Genes: MMP1 [YLL061W]

85. sodium proton antiporter
   H+ [extracellular] + sodium [cytoplasm] → H+ [cytoplasm] + sodium [extracellular]
   Genes: NHX1 [YDR456W] or NHA1 [YLR138W]

86. sulfate uniport
   sulphate [extracellular] → sulphate [cytoplasm]
   Genes: SUL1 [YBR294W] or SUL2 [YLR092W]

87. Putative sulfate transporter YPR003C
   sulphate [cytoplasm] → sulphate [endoplasmic reticulum]
   Genes: YPR003C

88. Putative sulfate transporter YPR003C (reversible)
   sulphate [endoplasmic reticulum] → sulphate [cytoplasm]
   Genes: YPR003C

89. sulfite transport
   sulphite [cytoplasm] → sulphite [extracellular]
   Genes: SSU1 [YPL092W]

90. thiamine diphosphate transport
   TDP [cytoplasm] → TDP [mitochondrion]
   Genes: TPC1 [YGR096W]

91. thiamine transport
   H+ [extracellular] + thiamine [extracellular] → H+ [cytoplasm] + thiamine [cytoplasm]
   Genes: THI7 [YLR237W] or NRT1 [YOR071C] or THI72 [YOR192C]

92. UDPgalactose transport
   UDP-D-galactose [cytoplasm] → UDP-D-galactose [Golgi]
   Genes: HUT1 [YPL244C]

93. uracil transport
   H+ [extracellular] + uracil [extracellular] → H+ [cytoplasm] + uracil [cytoplasm]
   Genes: FUR4 [YBR021W]

94. uridine transport
   H+ [extracellular] + uridine [extracellular] → H+ [cytoplasm] + uridine [cytoplasm]
   Genes: FUI1 [YBL042C]

95. UTP transport
   FMN [mitochondrion] + H+ [cytoplasm] + UMP [mitochondrion] + UTP [cytoplasm] → FMN [cytoplasm] + H+ [mitochondrion] + UMP [cytoplasm] + UTP [mitochondrion]
   Genes: RIM2 [YBR192W]

96. UMP transport
   UMP [cytoplasm] → UMP [nucleus]

97. UMP transport (reversible)
   UMP [nucleus] → UMP [cytoplasm]

98. UMP transport (reversible)
   UMP [cytoplasm] → UMP [extracellular]

99. UMP transport
   UMP [extracellular] → UMP [cytoplasm]

100. UTP/UMP antiport
   2 H+ [cytoplasm] + UMP [mitochondrion] + UTP [cytoplasm] → 2 H+ [mitochondrion] + UMP [cytoplasm] + UTP [mitochondrion]
   Genes: RIM2 [YBR192W]

101. water diffusion
   H2O [extracellular] → H2O [cytoplasm]
   Genes: AQY2 [YLL052C] or AQY1 [YPR192W]

102. acetylcarnitine transport
   O-acetylcarnitine [peroxisome] → O-acetylcarnitine [cytoplasm]

103. carnithine-acetylcarnithine carrier
   (R)-carnitine [mitochondrion] + O-acetylcarnitine [cytoplasm] → (R)-carnitine [cytoplasm] + O-acetylcarnitine [mitochondrion]
   Genes: CRC1 [YOR100C]

104. carnitine transport
   (R)-carnitine [cytoplasm] → (R)-carnitine [peroxisome]

105. carnitine-acetylcarnitine carrier
   (R)-carnitine [cytoplasm] + O-acetylcarnitine [peroxisome] → (R)-carnitine [peroxisome] + O-acetylcarnitine [cytoplasm]

106. O-acetylcarnintine transport into mitochondria
   O-acetylcarnitine [cytoplasm] → O-acetylcarnitine [mitochondrion]

107. L-carnitine transport (reversible)
   (R)-carnitine [cytoplasm] → (R)-carnitine [extracellular]
   Genes: AGP2 [YBR132C]

108. L-carnitine transport
   (R)-carnitine [extracellular] → (R)-carnitine [cytoplasm]
   Genes: AGP2 [YBR132C]

109. ADP transport
   ADP [cytoplasm] → ADP [nucleus]

110. ADP transport
   ADP [cytoplasm] → ADP [endoplasmic reticulum]

111. AMP transport
   AMP [nucleus] → AMP [cytoplasm]

112. ATP diffusion
   ATP [cytoplasm] → ATP [nucleus]

113. ATP transport
   ATP [cytoplasm] → ATP [endoplasmic reticulum]

114. CO2 transport
   carbon dioxide [cytoplasm] → carbon dioxide [endoplasmic reticulum]

115. CO2 transport
   carbon dioxide [nucleus] → carbon dioxide [cytoplasm]

116. CO2 transport
   carbon dioxide [cytoplasm] → carbon dioxide [peroxisome]

117. CO2 transport
   carbon dioxide [cytoplasm] → carbon dioxide [mitochondrion]

118. CO2 transport
   carbon dioxide [cytoplasm] → carbon dioxide [extracellular]

119. coenzyme A transport
   coenzyme A [cytoplasm] → coenzyme A [endoplasmic reticulum]

120. coenzyme A transport
   coenzyme A [cytoplasm] → coenzyme A [nucleus]

121. coenzyme A transport
   coenzyme A [peroxisome] → coenzyme A [cytoplasm]

122. deoxyadenosine transport
   2'-deoxyadenosine [extracellular] → 2'-deoxyadenosine [cytoplasm]

123. deoxycytidine transport
   deoxycytidine [extracellular] → deoxycytidine [cytoplasm]

124. deoxyguanosine transport
   2'-deoxyguanosine [extracellular] → 2'-deoxyguanosine [cytoplasm]

125. deoxyinosine transport
   2'-deoxyinosine [extracellular] → 2'-deoxyinosine [cytoplasm]

126. deoxyuridine transport
   2'-deoxyuridine [extracellular] → 2'-deoxyuridine [cytoplasm]

127. diphosphate transport
   diphosphate [cytoplasm] → diphosphate [peroxisome]

128. formate transport
   formate [mitochondrion] → formate [cytoplasm]

129. formate transport (reversible)
   formate [cytoplasm] → formate [extracellular]

130. formate transport
   formate [extracellular] → formate [cytoplasm]

131. GDP transport
   GDP [Golgi] → GDP [cytoplasm]

132. GDP transport
   GDP [cytoplasm] → GDP [nucleus]

133. guanosine transport
   guanosine [extracellular] → guanosine [cytoplasm]

134. guanosine transport
   guanosine [cytoplasm] → guanosine [mitochondrion]

135. H+ diffusion
   H+ [extracellular] → H+ [cytoplasm]

136. H+ diffusion
   H+ [cytoplasm] → H+ [endoplasmic reticulum]

137. H+ diffusion
   H+ [cytoplasm] → H+ [Golgi]

138. H+ diffusion
   H+ [cytoplasm] → H+ [lipid particle]

139. H+ diffusion
   H+ [cytoplasm] → H+ [nucleus]

140. H+ diffusion
   H+ [cytoplasm] → H+ [peroxisome]

141. H+ diffusion
   H+ [cytoplasm] → H+ [vacuole]

142. hydrogen peroxide transport
   hydrogen peroxide [cytoplasm] → hydrogen peroxide [nucleus]

143. inosine transport
   inosine [extracellular] → inosine [cytoplasm]

144. L-carnitine transport
   (R)-carnitine [mitochondrion] → (R)-carnitine [cytoplasm]

145. L-isoleucine transport
   L-isoleucine [mitochondrion] → L-isoleucine [cytoplasm]

146. L-isoleucine transport
   H+ [vacuole] + L-isoleucine [cytoplasm] → H+ [cytoplasm] + L-isoleucine [vacuole]
   Genes: AVT1 [YJR001W]

147. L-isoleucine transport (reversible)
   H+ [cytoplasm] + L-isoleucine [cytoplasm] → H+ [extracellular] + L-isoleucine [extracellular]
   Genes: BAP2 [YBR068C] or TAT1 [YBR069C] or AGP1 [YCL025C] or BAP3 [YDR046C] or GAP1 [YKR039W]

148. L-isoleucine transport
   H+ [extracellular] + L-isoleucine [extracellular] → H+ [cytoplasm] + L-isoleucine [cytoplasm]
   Genes: BAP2 [YBR068C] or TAT1 [YBR069C] or AGP1 [YCL025C] or BAP3 [YDR046C] or GAP1 [YKR039W]

149. NADPH transport
   NADPH [cytoplasm] → NADPH [endoplasmic reticulum]

150. NH3 transport
   ammonium [cytoplasm] → ammonium [mitochondrion]

151. NMN transport
   NMN [extracellular] → NMN [cytoplasm]

152. NMN transport
   NMN [cytoplasm] → NMN [nucleus]

153. NMN transport (reversible)
   NMN [nucleus] → NMN [cytoplasm]

154. NMN transport
   NMN [cytoplasm] → NMN [peroxisome]

155. NMN transport (reversible)
   NMN [peroxisome] → NMN [cytoplasm]

156. O2 transport
   oxygen [cytoplasm] → oxygen [endoplasmic reticulum]

157. O2 transport
   oxygen [cytoplasm] → oxygen [mitochondrion]

158. O2 transport
   oxygen [extracellular] → oxygen [cytoplasm]

159. O2 transport
   oxygen [cytoplasm] → oxygen [peroxisome]

160. oxidized glutathione uniport
   glutathione disulfide [extracellular] → glutathione disulfide [cytoplasm]

161. phosphate transport
   phosphate [cytoplasm] → phosphate [vacuole]

162. pyrophosphate transport
   diphosphate [cytoplasm] → diphosphate [mitochondrion]

163. ribose transporter
   D-ribose [extracellular] → D-ribose [cytoplasm]

164. water diffusion
   H2O [cytoplasm] → H2O [endoplasmic reticulum]

165. water diffusion
   H2O [cytoplasm] → H2O [Golgi]

166. water diffusion
   H2O [cytoplasm] → H2O [mitochondrion]

167. water diffusion
   H2O [cytoplasm] → H2O [nucleus]

168. water diffusion
   H2O [cytoplasm] → H2O [peroxisome]

169. water diffusion
   H2O [cytoplasm] → H2O [vacuole]

170. xanthosine transport
   xanthosine [extracellular] → xanthosine [cytoplasm]

171. coenzyme A: cytoplasm to LP
   coenzyme A [cytoplasm] → coenzyme A [lipid particle]

172. proton leak
   H+ [cytoplasm] → H+ [mitochondrion]

173. H+ transport, cytoplasm-ER membrane
   H+ [cytoplasm] → H+ [endoplasmic reticulum membrane]

174. H2O transport, cytoplasm-ER membrane
   H2O [cytoplasm] → H2O [endoplasmic reticulum membrane]

175. CO2 transport, cytoplasm-ER membrane
   carbon dioxide [cytoplasm] → carbon dioxide [endoplasmic reticulum membrane]

176. coenzyme A transport, cytoplasm-ER membrane
   coenzyme A [cytoplasm] → coenzyme A [endoplasmic reticulum membrane]

177. NADPH transport, cytoplasm-ER membrane
   NADPH [cytoplasm] → NADPH [endoplasmic reticulum membrane]

178. O2 transport, cytoplasm-ER membrane
   oxygen [cytoplasm] → oxygen [endoplasmic reticulum membrane]

179. NADH transport, cytoplasm-ER membrane
   NADH [cytoplasm] → NADH [endoplasmic reticulum membrane]

180. NAD transport, cytoplasm-ER membrane
   NAD [cytoplasm] → NAD [endoplasmic reticulum membrane]

181. diphosphate transport, cytoplasm-ER membrane
   diphosphate [cytoplasm] → diphosphate [endoplasmic reticulum membrane]

182. phosphate transport, cytoplasm-ER membrane
   phosphate [cytoplasm] → phosphate [endoplasmic reticulum membrane]

183. CMP transport, cytoplasm-ER membrane
   CMP [cytoplasm] → CMP [endoplasmic reticulum membrane]

184. ATP transport, cytoplasm-ER membrane
   ATP [cytoplasm] → ATP [endoplasmic reticulum membrane]

185. AMP transport, cytoplasm-ER membrane
   AMP [cytoplasm] → AMP [endoplasmic reticulum membrane]

186. NADPH transport, cytoplasm-lipid particle
   NADPH [cytoplasm] → NADPH [lipid particle]

187. ATP transport, cytoplasm-lipid particle
   ATP [cytoplasm] → ATP [lipid particle]

188. AMP transport, cytoplasm-lipid particle
   AMP [cytoplasm] → AMP [lipid particle]

189. diphosphate transport, cytoplasm-lipid particle
   diphosphate [cytoplasm] → diphosphate [lipid particle]

190. H2O transport, cytoplasm-lipid particle
   H2O [cytoplasm] → H2O [lipid particle]

191. ATP transport, cytoplasm-cell envelope
   ATP [cytoplasm] → ATP [cell envelope]

192. ADP transport, cytoplasm-cell envelope
   ADP [cytoplasm] → ADP [cell envelope]

193. H+ transport, cytoplasm-cell envelope
   H+ [cytoplasm] → H+ [cell envelope]

194. H2O transport, cytoplasm-cell envelope
   H2O [cytoplasm] → H2O [cell envelope]

195. phosphate transport, cytoplasm-cell envelope
   phosphate [cytoplasm] → phosphate [cell envelope]

196. H2O transport, cytoplasm-vacuolar membrane
   H2O [cytoplasm] → H2O [vacuolar membrane]

197. phosphate transport, cytoplasm-vacuolar membrane
   phosphate [cytoplasm] → phosphate [vacuolar membrane]

198. H+ transport, cytoplasm-vacuolar membrane
   H+ [cytoplasm] → H+ [vacuolar membrane]

199. ATP transport, cytoplasm-vacuolar membrane
   ATP [cytoplasm] → ATP [vacuolar membrane]

200. ADP transport, cytoplasm-vacuolar membrane
   ADP [cytoplasm] → ADP [vacuolar membrane]

201. carbon dioxide transport, cytoplasm-vacuolar membrane
   carbon dioxide [cytoplasm] → carbon dioxide [vacuolar membrane]

202. H2O transport, cytoplasm-Golgi membrane
   H2O [cytoplasm] → H2O [Golgi membrane]

203. phosphate transport, cytoplasm-Golgi membrane
   phosphate [cytoplasm] → phosphate [Golgi membrane]

204. H+ transport, cytoplasm-Golgi membrane
   H+ [cytoplasm] → H+ [Golgi membrane]

205. carbon dioxide transport, cytoplasm-Golgi membrane
   carbon dioxide [cytoplasm] → carbon dioxide [Golgi membrane]

206. ATP transport, cytoplasm-Golgi membrane
   ATP [cytoplasm] → ATP [Golgi membrane]

207. ADP transport, cytoplasm-Golgi membrane
   ADP [cytoplasm] → ADP [Golgi membrane]

208. H2O transport, cytoplasm-mitochondrial membrane
   H2O [cytoplasm] → H2O [mitochondrial membrane]

209. carbon dioxide transport, cytoplasm-mitochondrial membrane
   carbon dioxide [cytoplasm] → carbon dioxide [mitochondrial membrane]

210. coenzyme A transport, mitochondrial membrane-cytoplasm
   coenzyme A [mitochondrial membrane] → coenzyme A [cytoplasm]

211. phosphate transport, ER-ER membrane
   phosphate [endoplasmic reticulum] → phosphate [endoplasmic reticulum membrane]

212. H+ transport, mitochondrion-mitochondrial membrane
   H+ [mitochondrion] → H+ [mitochondrial membrane]

213. CMP transport, mitochondrion-mitochondrial membrane
   CMP [mitochondrion] → CMP [mitochondrial membrane]

214. phosphate transport, mitochondrion-mitochondrial membrane
   phosphate [mitochondrion] → phosphate [mitochondrial membrane]

215. diphosphate transport, mitochondrion-mitochondrial membrane
   diphosphate [mitochondrion] → diphosphate [mitochondrial membrane]

216. phosphatidylglycerol (1-16:0, 2-16:1) [mitochondrial membrane] SLIME rxn
   phosphatidylglycerol (1-16:0, 2-16:1) [mitochondrial membrane] → 0.720965 phosphatidylglycerol backbone [mitochondrial membrane] + 0.256429 C16:0 chain [cytoplasm] + 0.254413 C16:1 chain [cytoplasm]

217. phosphatidylglycerol transport
   phosphatidylglycerol backbone [mitochondrial membrane] → phosphatidylglycerol backbone [cytoplasm]

218. phosphatidylglycerol (1-16:1, 2-16:1) [mitochondrial membrane] SLIME rxn
   phosphatidylglycerol (1-16:1, 2-16:1) [mitochondrial membrane] → 0.71895 phosphatidylglycerol backbone [mitochondrial membrane] + 0.508826 C16:1 chain [cytoplasm]

219. phosphatidylglycerol (1-18:0, 2-16:1) [mitochondrial membrane] SLIME rxn
   phosphatidylglycerol (1-18:0, 2-16:1) [mitochondrial membrane] → 0.749019 phosphatidylglycerol backbone [mitochondrial membrane] + 0.254413 C16:1 chain [cytoplasm] + 0.284483 C18:0 chain [cytoplasm]

220. phosphatidylglycerol (1-18:1, 2-16:1) [mitochondrial membrane] SLIME rxn
   phosphatidylglycerol (1-18:1, 2-16:1) [mitochondrial membrane] → 0.747003 phosphatidylglycerol backbone [mitochondrial membrane] + 0.254413 C16:1 chain [cytoplasm] + 0.282467 C18:1 chain [cytoplasm]

221. phosphatidylglycerol (1-16:0, 2-18:1) [mitochondrial membrane] SLIME rxn
   phosphatidylglycerol (1-16:0, 2-18:1) [mitochondrial membrane] → 0.749019 phosphatidylglycerol backbone [mitochondrial membrane] + 0.256429 C16:0 chain [cytoplasm] + 0.282467 C18:1 chain [cytoplasm]

222. phosphatidylglycerol (1-16:1, 2-18:1) [mitochondrial membrane] SLIME rxn
   phosphatidylglycerol (1-16:1, 2-18:1) [mitochondrial membrane] → 0.747003 phosphatidylglycerol backbone [mitochondrial membrane] + 0.254413 C16:1 chain [cytoplasm] + 0.282467 C18:1 chain [cytoplasm]

223. cardiolipin (1-16:0, 2-16:1, 3-16:0, 4-16:1) [mitochondrial membrane] SLIME rxn
   cardiolipin (1-16:0, 2-16:1, 3-16:0, 4-16:1) [mitochondrial membrane] → 1.35185 cardiolipin backbone [mitochondrial membrane] + 0.512858 C16:0 chain [cytoplasm] + 0.508826 C16:1 chain [cytoplasm]

224. cardiolipin transport
   cardiolipin backbone [mitochondrial membrane] → cardiolipin backbone [cytoplasm]

225. cardiolipin (1-16:0, 2-16:1, 3-16:1, 4-16:1) [mitochondrial membrane] SLIME rxn
   cardiolipin (1-16:0, 2-16:1, 3-16:1, 4-16:1) [mitochondrial membrane] → 1.34782 cardiolipin backbone [mitochondrial membrane] + 0.256429 C16:0 chain [cytoplasm] + 0.763239 C16:1 chain [cytoplasm]

226. cardiolipin (1-16:0, 2-16:1, 3-18:0, 4-16:1) [mitochondrial membrane] SLIME rxn
   cardiolipin (1-16:0, 2-16:1, 3-18:0, 4-16:1) [mitochondrial membrane] → 1.37991 cardiolipin backbone [mitochondrial membrane] + 0.256429 C16:0 chain [cytoplasm] + 0.508826 C16:1 chain [cytoplasm] + 0.284483 C18:0 chain [cytoplasm]

227. cardiolipin (1-16:0, 2-16:1, 3-18:1, 4-16:1) [mitochondrial membrane] SLIME rxn
   cardiolipin (1-16:0, 2-16:1, 3-18:1, 4-16:1) [mitochondrial membrane] → 1.37587 cardiolipin backbone [mitochondrial membrane] + 0.256429 C16:0 chain [cytoplasm] + 0.508826 C16:1 chain [cytoplasm] + 0.282467 C18:1 chain [cytoplasm]

228. cardiolipin (1-16:0, 2-16:1, 3-16:0, 4-18:1) [mitochondrial membrane] SLIME rxn
   cardiolipin (1-16:0, 2-16:1, 3-16:0, 4-18:1) [mitochondrial membrane] → 1.37991 cardiolipin backbone [mitochondrial membrane] + 0.512858 C16:0 chain [cytoplasm] + 0.254413 C16:1 chain [cytoplasm] + 0.282467 C18:1 chain [cytoplasm]

229. cardiolipin (1-16:0, 2-16:1, 3-16:1, 4-18:1) [mitochondrial membrane] SLIME rxn
   cardiolipin (1-16:0, 2-16:1, 3-16:1, 4-18:1) [mitochondrial membrane] → 1.37587 cardiolipin backbone [mitochondrial membrane] + 0.256429 C16:0 chain [cytoplasm] + 0.508826 C16:1 chain [cytoplasm] + 0.282467 C18:1 chain [cytoplasm]

230. cardiolipin (1-16:1, 2-16:1, 3-16:0, 4-16:1) [mitochondrial membrane] SLIME rxn
   cardiolipin (1-16:1, 2-16:1, 3-16:0, 4-16:1) [mitochondrial membrane] → 1.34984 cardiolipin backbone [mitochondrial membrane] + 0.256429 C16:0 chain [cytoplasm] + 0.763239 C16:1 chain [cytoplasm]

231. cardiolipin (1-16:1, 2-16:1, 3-16:1, 4-16:1) [mitochondrial membrane] SLIME rxn
   cardiolipin (1-16:1, 2-16:1, 3-16:1, 4-16:1) [mitochondrial membrane] → 1.3458 cardiolipin backbone [mitochondrial membrane] + 1.01765 C16:1 chain [cytoplasm]

232. cardiolipin (1-16:1, 2-16:1, 3-18:0, 4-16:1) [mitochondrial membrane] SLIME rxn
   cardiolipin (1-16:1, 2-16:1, 3-18:0, 4-16:1) [mitochondrial membrane] → 1.37789 cardiolipin backbone [mitochondrial membrane] + 0.763239 C16:1 chain [cytoplasm] + 0.284483 C18:0 chain [cytoplasm]

233. cardiolipin (1-16:1, 2-16:1, 3-18:1, 4-16:1) [mitochondrial membrane] SLIME rxn
   cardiolipin (1-16:1, 2-16:1, 3-18:1, 4-16:1) [mitochondrial membrane] → 1.37386 cardiolipin backbone [mitochondrial membrane] + 0.763239 C16:1 chain [cytoplasm] + 0.282467 C18:1 chain [cytoplasm]

234. cardiolipin (1-16:1, 2-16:1, 3-16:0, 4-18:1) [mitochondrial membrane] SLIME rxn
   cardiolipin (1-16:1, 2-16:1, 3-16:0, 4-18:1) [mitochondrial membrane] → 1.37789 cardiolipin backbone [mitochondrial membrane] + 0.256429 C16:0 chain [cytoplasm] + 0.508826 C16:1 chain [cytoplasm] + 0.282467 C18:1 chain [cytoplasm]

235. cardiolipin (1-16:1, 2-16:1, 3-16:1, 4-18:1) [mitochondrial membrane] SLIME rxn
   cardiolipin (1-16:1, 2-16:1, 3-16:1, 4-18:1) [mitochondrial membrane] → 1.37386 cardiolipin backbone [mitochondrial membrane] + 0.763239 C16:1 chain [cytoplasm] + 0.282467 C18:1 chain [cytoplasm]

236. cardiolipin (1-18:0, 2-16:1, 3-16:0, 4-16:1) [mitochondrial membrane] SLIME rxn
   cardiolipin (1-18:0, 2-16:1, 3-16:0, 4-16:1) [mitochondrial membrane] → 1.37991 cardiolipin backbone [mitochondrial membrane] + 0.256429 C16:0 chain [cytoplasm] + 0.508826 C16:1 chain [cytoplasm] + 0.284483 C18:0 chain [cytoplasm]

237. cardiolipin (1-18:0, 2-16:1, 3-16:1, 4-16:1) [mitochondrial membrane] SLIME rxn
   cardiolipin (1-18:0, 2-16:1, 3-16:1, 4-16:1) [mitochondrial membrane] → 1.37587 cardiolipin backbone [mitochondrial membrane] + 0.763239 C16:1 chain [cytoplasm] + 0.284483 C18:0 chain [cytoplasm]

238. cardiolipin (1-18:0, 2-16:1, 3-18:0, 4-16:1) [mitochondrial membrane] SLIME rxn
   cardiolipin (1-18:0, 2-16:1, 3-18:0, 4-16:1) [mitochondrial membrane] → 1.40796 cardiolipin backbone [mitochondrial membrane] + 0.508826 C16:1 chain [cytoplasm] + 0.568965 C18:0 chain [cytoplasm]

239. cardiolipin (1-18:0, 2-16:1, 3-18:1, 4-16:1) [mitochondrial membrane] SLIME rxn
   cardiolipin (1-18:0, 2-16:1, 3-18:1, 4-16:1) [mitochondrial membrane] → 1.40393 cardiolipin backbone [mitochondrial membrane] + 0.508826 C16:1 chain [cytoplasm] + 0.284483 C18:0 chain [cytoplasm] + 0.282467 C18:1 chain [cytoplasm]

240. cardiolipin (1-18:0, 2-16:1, 3-16:0, 4-18:1) [mitochondrial membrane] SLIME rxn
   cardiolipin (1-18:0, 2-16:1, 3-16:0, 4-18:1) [mitochondrial membrane] → 1.40796 cardiolipin backbone [mitochondrial membrane] + 0.256429 C16:0 chain [cytoplasm] + 0.254413 C16:1 chain [cytoplasm] + 0.284483 C18:0 chain [cytoplasm] + 0.282467 C18:1 chain [cytoplasm]

241. cardiolipin (1-18:0, 2-16:1, 3-16:1, 4-18:1) [mitochondrial membrane] SLIME rxn
   cardiolipin (1-18:0, 2-16:1, 3-16:1, 4-18:1) [mitochondrial membrane] → 1.40393 cardiolipin backbone [mitochondrial membrane] + 0.508826 C16:1 chain [cytoplasm] + 0.284483 C18:0 chain [cytoplasm] + 0.282467 C18:1 chain [cytoplasm]

242. cardiolipin (1-18:1, 2-16:1, 3-16:0, 4-16:1) [mitochondrial membrane] SLIME rxn
   cardiolipin (1-18:1, 2-16:1, 3-16:0, 4-16:1) [mitochondrial membrane] → 1.37789 cardiolipin backbone [mitochondrial membrane] + 0.256429 C16:0 chain [cytoplasm] + 0.508826 C16:1 chain [cytoplasm] + 0.282467 C18:1 chain [cytoplasm]

243. cardiolipin (1-18:1, 2-16:1, 3-16:1, 4-16:1) [mitochondrial membrane] SLIME rxn
   cardiolipin (1-18:1, 2-16:1, 3-16:1, 4-16:1) [mitochondrial membrane] → 1.37386 cardiolipin backbone [mitochondrial membrane] + 0.763239 C16:1 chain [cytoplasm] + 0.282467 C18:1 chain [cytoplasm]

244. cardiolipin (1-18:1, 2-16:1, 3-18:0, 4-16:1) [mitochondrial membrane] SLIME rxn
   cardiolipin (1-18:1, 2-16:1, 3-18:0, 4-16:1) [mitochondrial membrane] → 1.40594 cardiolipin backbone [mitochondrial membrane] + 0.508826 C16:1 chain [cytoplasm] + 0.284483 C18:0 chain [cytoplasm] + 0.282467 C18:1 chain [cytoplasm]

245. cardiolipin (1-18:1, 2-16:1, 3-18:1, 4-16:1) [mitochondrial membrane] SLIME rxn
   cardiolipin (1-18:1, 2-16:1, 3-18:1, 4-16:1) [mitochondrial membrane] → 1.40191 cardiolipin backbone [mitochondrial membrane] + 0.508826 C16:1 chain [cytoplasm] + 0.564934 C18:1 chain [cytoplasm]

246. cardiolipin (1-18:1, 2-16:1, 3-16:0, 4-18:1) [mitochondrial membrane] SLIME rxn
   cardiolipin (1-18:1, 2-16:1, 3-16:0, 4-18:1) [mitochondrial membrane] → 1.40594 cardiolipin backbone [mitochondrial membrane] + 0.256429 C16:0 chain [cytoplasm] + 0.254413 C16:1 chain [cytoplasm] + 0.564934 C18:1 chain [cytoplasm]

247. cardiolipin (1-18:1, 2-16:1, 3-16:1, 4-18:1) [mitochondrial membrane] SLIME rxn
   cardiolipin (1-18:1, 2-16:1, 3-16:1, 4-18:1) [mitochondrial membrane] → 1.40191 cardiolipin backbone [mitochondrial membrane] + 0.508826 C16:1 chain [cytoplasm] + 0.564934 C18:1 chain [cytoplasm]

248. cardiolipin (1-16:0, 2-18:1, 3-16:0, 4-16:1) [mitochondrial membrane] SLIME rxn
   cardiolipin (1-16:0, 2-18:1, 3-16:0, 4-16:1) [mitochondrial membrane] → 1.37991 cardiolipin backbone [mitochondrial membrane] + 0.512858 C16:0 chain [cytoplasm] + 0.254413 C16:1 chain [cytoplasm] + 0.282467 C18:1 chain [cytoplasm]

249. cardiolipin (1-16:0, 2-18:1, 3-16:1, 4-16:1) [mitochondrial membrane] SLIME rxn
   cardiolipin (1-16:0, 2-18:1, 3-16:1, 4-16:1) [mitochondrial membrane] → 1.37587 cardiolipin backbone [mitochondrial membrane] + 0.256429 C16:0 chain [cytoplasm] + 0.508826 C16:1 chain [cytoplasm] + 0.282467 C18:1 chain [cytoplasm]

250. cardiolipin (1-16:0, 2-18:1, 3-18:0, 4-16:1) [mitochondrial membrane] SLIME rxn
   cardiolipin (1-16:0, 2-18:1, 3-18:0, 4-16:1) [mitochondrial membrane] → 1.40796 cardiolipin backbone [mitochondrial membrane] + 0.256429 C16:0 chain [cytoplasm] + 0.254413 C16:1 chain [cytoplasm] + 0.284483 C18:0 chain [cytoplasm] + 0.282467 C18:1 chain [cytoplasm]

251. cardiolipin (1-16:0, 2-18:1, 3-18:1, 4-16:1) [mitochondrial membrane] SLIME rxn
   cardiolipin (1-16:0, 2-18:1, 3-18:1, 4-16:1) [mitochondrial membrane] → 1.40393 cardiolipin backbone [mitochondrial membrane] + 0.256429 C16:0 chain [cytoplasm] + 0.254413 C16:1 chain [cytoplasm] + 0.564934 C18:1 chain [cytoplasm]

252. cardiolipin (1-16:0, 2-18:1, 3-16:0, 4-18:1) [mitochondrial membrane] SLIME rxn
   cardiolipin (1-16:0, 2-18:1, 3-16:0, 4-18:1) [mitochondrial membrane] → 1.40796 cardiolipin backbone [mitochondrial membrane] + 0.512858 C16:0 chain [cytoplasm] + 0.564934 C18:1 chain [cytoplasm]

253. cardiolipin (1-16:0, 2-18:1, 3-16:1, 4-18:1) [mitochondrial membrane] SLIME rxn
   cardiolipin (1-16:0, 2-18:1, 3-16:1, 4-18:1) [mitochondrial membrane] → 1.40393 cardiolipin backbone [mitochondrial membrane] + 0.256429 C16:0 chain [cytoplasm] + 0.254413 C16:1 chain [cytoplasm] + 0.564934 C18:1 chain [cytoplasm]

254. cardiolipin (1-16:1, 2-18:1, 3-16:0, 4-16:1) [mitochondrial membrane] SLIME rxn
   cardiolipin (1-16:1, 2-18:1, 3-16:0, 4-16:1) [mitochondrial membrane] → 1.37789 cardiolipin backbone [mitochondrial membrane] + 0.256429 C16:0 chain [cytoplasm] + 0.508826 C16:1 chain [cytoplasm] + 0.282467 C18:1 chain [cytoplasm]

255. cardiolipin (1-16:1, 2-18:1, 3-16:1, 4-16:1) [mitochondrial membrane] SLIME rxn
   cardiolipin (1-16:1, 2-18:1, 3-16:1, 4-16:1) [mitochondrial membrane] → 1.37386 cardiolipin backbone [mitochondrial membrane] + 0.763239 C16:1 chain [cytoplasm] + 0.282467 C18:1 chain [cytoplasm]

256. cardiolipin (1-16:1, 2-18:1, 3-18:0, 4-16:1) [mitochondrial membrane] SLIME rxn
   cardiolipin (1-16:1, 2-18:1, 3-18:0, 4-16:1) [mitochondrial membrane] → 1.40594 cardiolipin backbone [mitochondrial membrane] + 0.508826 C16:1 chain [cytoplasm] + 0.284483 C18:0 chain [cytoplasm] + 0.282467 C18:1 chain [cytoplasm]

Subsystem: Transport